Mismatch repair - Clostridium botulinum A3 Loch Maree
KEGG pathway cbl03430
Organism: Clostridium botulinum A3 Loch Maree (Prokaryotes > Bacteria > Clostridia > Clostridium)
Derived from the reference map by orthology, which does not show that the pathway is active here.
Class: Genetic Information Processing > Replication and repair

Genes
- mutS (CLK_1181): DNA mismatch repair protein MutS [K03555]
- CLK_0027: MutS domain protein [K07456]
- CLK_2516: MutS2 family protein [K07456]
- CLK_1180: DNA mismatch repair protein MutL [K03572]
- CLK_0763: helicase, UvrD/REP/exonuclease family protein [K03657; EC 5.6.2.4]
- CLK_0857: helicase, UvrD/REP family [K03657; EC 5.6.2.4]
- CLK_2297: putative helicase [K03657; EC 5.6.2.4]
- pcrA (CLK_2688): ATP-dependent DNA helicase PcrA [K03657; EC 5.6.2.4]
- CLK_2758: conserved hypothetical protein [K03657; EC 5.6.2.4]
- CLK_A0064: UvrD/REP helicase [K03657; EC 5.6.2.4]
- xseA (CLK_1275): exodeoxyribonuclease VII, large subunit [K03601; EC 3.1.11.6]
- xseB (CLK_1274): exodeoxyribonuclease VII, small subunit [K03602; EC 3.1.11.6]
- recJ (CLK_2149): single-stranded-DNA-specific exonuclease RecJ [K07462; EC 3.1.-.-]
- CLK_1349: single-strand binding family protein [K03111]
- ssb (CLK_3111): single-strand binding protein [K03111]
- CLK_3583: single-strand binding domain protein [K03111]
- CLK_A0114: single-strand binding protein [K03111]
- ssb (CLK_A0151): single-strand binding protein [K03111]
- dnaE (CLK_2806): DNA polymerase III, alpha subunit [K02337; EC 2.7.7.7]
- polC (CLK_1799): DNA polymerase III, alpha subunit, Gram-positive type [K03763; EC 2.7.7.7]
- dnaN (CLK_3134): DNA polymerase III, beta subunit [K02338; EC 2.7.7.7]
- dnaN (CLK_A0115): DNA polymerase III, beta subunit [K02338; EC 2.7.7.7]
- dnaX (CLK_3165): DNA polymerase III, gamma and tau subunit [K02343; EC 2.7.7.7]
- dnaX (CLK_A0158): DNA polymerase III, subunits gamma and tau [K02343; EC 2.7.7.7]
- holA (CLK_2353): DNA polymerase III, delta subunit [K02340; EC 2.7.7.7]
- holA (CLK_A0161): DNA polymerase III, delta subunit [K02340; EC 2.7.7.7]
- CLK_3233: putative DNA polymerase III, delta prime subunit [K02341; EC 2.7.7.7]
- CLK_3433: exonuclease, DNA polymerase III, epsilon subunit family [K02342; EC 2.7.7.7]
- ligA (CLK_2687): DNA ligase, NAD-dependent [K01972; EC 6.5.1.2]
